OXIDATIVE PHOSPHORYLATION in an organism or community that the file does not name
Subsystem of AUG25_reduced_model_CF_ZeLa_P6_Bio17 (LewisLabUCSD/iCHO3K), a genome-scale metabolic model of an organism or community that the file does not name. It holds 4 reactions and 43 genes.

- 7.92 H+ [mitochondrion] + o2 [mitochondrion] + 4 ferrocytochrome c [mitochondrion] => 1.96 h2o [mitochondrion] + 4 ferricytochrome c [mitochondrion] + 4 H+ [mitochondrial intermembrane space] + 0.02 superoxide anion [mitochondrion]. cytochrome c oxidase, mitochondrial Complex IV, encoded by COX1 and COX2 and COX3 and LOC100770670 and LOC100757022 and LOC100765757 and LOC100768321 and LOC100764001 and LOC100757101 and (LOC100766809 or LOC100768457) and LOC113837268 and LOC103161269 and (LOC100756540 or LOC100767351) and (LOC100764866 or LOC100772782) and LOC103158861 and (LOC100756118 or LOC100759281) and LOC100755207 and LOC100767292 and LOC100764018 and LOC100762701 and LOC100761465 and LOC100759549 and LOC100766959 and LOC100761903 and LOC100756398 and LOC100763079 and LOC100772471 and LOC100751499 and LOC100758725 and LOC100758878 and LOC100768660 and LOC100769017.
- ubiquinone-10 + FADH2 => ubiquinol-10 + FAD in the mitochondrion. Complex II reaction for respiratory chain, encoded by Etfdh or (Etfb and Etfa).
- diphosphate + h2o => H+ + 2 phosphate in the cytosol. inorganic diphosphatase (EC 3.6.1.1), encoded by Ppa1 or Lhpp or Prune1.
- h2o + diphosphate => H+ + 2 phosphate in the mitochondrion. inorganic diphosphatase (EC 3.6.1.1), encoded by LOC100756805.

Genes: COX1, COX2, COX3, LOC100770670, LOC100757022, LOC100765757, LOC100768321, LOC100764001, LOC100757101, LOC100766809, LOC100768457, LOC113837268, LOC103161269, LOC100756540, LOC100767351, LOC100764866, LOC100772782, LOC103158861, LOC100756118, LOC100759281, LOC100755207, LOC100767292, LOC100764018, LOC100762701, LOC100761465, LOC100759549, LOC100766959, LOC100761903, LOC100756398, LOC100763079, LOC100772471, LOC100751499, LOC100758725, LOC100758878, LOC100768660, LOC100769017, Etfdh, Etfb, Etfa, Ppa1, Lhpp, Prune1, LOC100756805